superpathway of chorismate metabolism in Bacteroides rodentium
Subsystem of . (ModelSEED/MicrobiomeNotebooks), a genome-scale metabolic model of Bacteroides rodentium. It holds 3 reactions and 4 genes.
The model file names no subsystems; reactions are grouped by the subsystem or pathway that their identifiers have in BiGG, VMH, KEGG or MetaCyc, so a group may be only a fragment of its pathway.

1. 1,4-dihydroxy-2-naphthoate octaprenyltransferase, EC 2.5.1.74
   1-4-Dihydroxy-2-naphthoate + Farnesylfarnesylgeraniol -> CO2 + PPi + 2-Demethylmenaquinol 8  (cytosol)
   Genes: JCDIFE_09260 or JCDIFE_10370

2. S-adenosylmethione:2-demthylmenaquinole methyltransferase (menaquinone 8), EC 2.1.1.163
   S-Adenosyl-L-methionine + 2-Demethylmenaquinol 8 <-> S-Adenosyl-homocysteine + H+ + Menaquinol 8  (cytosol)
   Genes: JCDIFE_09465

3. GTP 7,8-8,9-dihydrolase, EC 3.5.4.16
   H2O + GTP -> Formate + H+ + 7,8-Dihydroneopterin 3'-triphosphate  (cytosol)
   Genes: JCDIFE_00630